Glycine, serine and threonine metabolism in Corynebacterium riegelii
Subsystem of 156976.3 (emmamglass/ProbioticsAndWomensHealth), a genome-scale metabolic model of Corynebacterium riegelii. It holds 22 reactions and 31 genes.
The model file names no subsystems; reactions are grouped by the subsystem or pathway that their identifiers have in BiGG, VMH, KEGG or MetaCyc, so a group may be only a fragment of its pathway.
Identifiers like cgv:CGLAU_03435 are KEGG genes, often of other species, which seem to stand in for this genome's matching genes.

- 2-Oxoglutarate + phosphoserine ⇌ L-Glutamate + 3-Phosphonooxypyruvate in the cytosol. 3Php Transaminase (EC 2.6.1.52), encoded by cgv:CGLAU_03435.
- NAD + 3-Phosphoglycerate ⇌ NADH + H+ + 3-Phosphonooxypyruvate in the cytosol. Phosphoglycerate Dehydrogenase (EC 1.1.1.95), encoded by cgv:CGLAU_05670.
- H2O + phosphoserine → Phosphate + L-Serine in the cytosol. L-O-Phosphoserine phosphohydrolase (EC 3.1.3.3), encoded by cgv:CGLAU_10185 or ave:Arcve_1074.
- L-Serine + Indoleglycerol phosphate ⇌ H2O + L-Tryptophan + Glyceraldehyde3-phosphate in the cytosol. Tryptophan Synthase (EC 4.2.1.20), encoded by cgv:CGLAU_12155 or cgv:CGLAU_12160 or cii:CIMIT_06355.
- L-Serine → NH3 + Pyruvate in the cytosol. L-Serine Ammonia-Lyase (EC 4.2.1.13, 4.3.1.17, 4.3.1.19), encoded by cii:CIMIT_08040 or cii:CIMIT_06930.
- L-Serine + Tetrahydrofolate ⇌ H2O + Glycine + 5-10-Methylenetetrahydrofolate in the cytosol. 5,10-Methylenetetrahydrofolate:glycine hydroxymethyltransferase (EC 2.1.2.1), encoded by cgv:CGLAU_04360 or aji:C0Z10_10315.
- Glycine + H+ + Lipoylprotein ⇌ CO2 + S-Aminomethyldihydrolipoylprotein in the cytosol. Glycine-Cleavage Complex (Lipoylprotein), Mitochondrial (EC 1.4.4.2), encoded by cii:CIMIT_08375.
- S-Aminomethyldihydrolipoylprotein + Tetrahydrofolate ⇌ 5-10-Methylenetetrahydrofolate + Dihydrolipolprotein + NH3 in the cytosol. S-Aminomethyldihydrolipoylprotein:(6S)-Tetrahydrofolate Aminomethyltransferase (Ammonia-Forming) (EC 2.1.2.10), encoded by cgv:CGLAU_08615 or msd:MYSTI_06963.
- NAD + Dihydrolipolprotein ⇌ Lipoylprotein + NADH + H+ in the cytosol. dihydrolipoylprotein:NAD+ oxidoreductase (EC 1.8.1.4), encoded by lil:LA_2115 or cii:CIMIT_01195 or ehr:EHR_12850 or kos:KORDIASMS9_03088 or cthm:CFE_2278.
- Creatine + H2O → Urea + Sarcosine in the cytosol. Creatine amidinohydrolase (EC 3.5.3.3), encoded by mamo:A6B35_32655 or bly:A2T55_01300.
- H2O + O2 + Sarcosine → H2O2 + Glycine + Formaldehyde in the cytosol. SARCOX-RXN (EC 1.5.3.1), encoded by csta:CSTAT_03665.
- Ectoine + H2O ⇌ (2S)-2-acetamido-4-aminobutanoate in the cytosol. R09800 (EC 3.5.4.44), encoded by nag:AArcMg_2880.
- NAD + Glycerate ⇌ Hydroxypyruvate + NADH + H+ in the cytosol. D-Glycerate Dehydrogenase (EC 1.1.1.26, 1.1.1.29, 1.1.1.81), encoded by hlc:CHINAEXTREME09210.
- ATP + L-Homoserine → ADP + H+ + O-Phospho-L-homoserine in the cytosol. ATP:L-homoserine O-phosphotransferase (EC 2.7.1.39), encoded by cuv:CUREI_05000.
- O-Phospho-L-homoserine + H2O → L-Threonine + Phosphate in the cytosol. O-Phospho-L-homoserine phospho-lyase (adding water) (EC 4.2.3.1, 4.2.99.2), encoded by cgv:CGLAU_08755.
- L-Threonine → NH3 + 2-Oxobutyrate in the cytosol. L-serine dehydratase (EC 4.3.1.19), encoded by cii:CIMIT_08040.
- NAD + L-Homoserine ⇌ NADH + H+ + L-Aspartate4-semialdehyde in the cytosol. Homoserine Dehydrogenase (EC 1.1.1.3), encoded by cgv:CGLAU_05245.
- 4-Phospho-L-aspartate + NADPH + H+ ⇌ L-Aspartate4-semialdehyde + NADP + Phosphate in the cytosol. Aspartate-Semialdehyde Dehydrogenase (EC 1.2.1.11), encoded by cgv:CGLAU_00730.
- NADP + L-Homoserine ⇌ NADPH + H+ + L-Aspartate4-semialdehyde in the cytosol. Homoserine Dehydrogenase (EC 1.1.1.3), encoded by cgv:CGLAU_05245.
- ATP + L-Aspartate ⇌ ADP + 4-Phospho-L-aspartate in the cytosol. Aspartate Kinase (EC 2.7.2.4), encoded by cgv:CGLAU_00725.
- Betaine aldehyde + H2O + NAD ⇌ BET + NADH + 2 H+ in the cytosol. Betaine-Aldehyde Dehydrogenase (EC 1.2.1.8), encoded by apra:G3A50_06285 or anc:GBB76_09075.
- H2O + NADP + Betaine aldehyde ⇌ NADPH + 2 H+ + BET in the cytosol. P-Cumic Alcohol:Nadp+ Oxidoreductase (EC 1.2.1.8), encoded by apra:G3A50_06285 or anc:GBB76_09075.